One subsystem of reconB (resendislab/Modeling_Heterogeneity_Cancer_Metabolism_MICOM), a genome-scale metabolic model of Homo sapiens: 4 reactions and 3 genes.

1. riboflavin kinase, EC 2.7.1.26
   ATP(4-) + riboflavin => ADP(3-) + H+ + FMN(3-)  (cytoplasm)
   Genes: RFK [HGNC:30324]

2. FMN adenylyltransferase, EC 2.7.7.2
   ATP(4-) + H+ + FMN(3-) => diphosphate(3-) + FAD  (cytoplasm)
   Genes: FLAD1 [HGNC:24671]
   Evidence: PMID 16643857, 17049878

3. RE3347, EC 1.5.1.29
   H+ + NADH(2-) + FAD <=> NAD(1-) + FADH2(2-)  (cytoplasm)
   Evidence: PMID 10620517

4. FAD diphosphatase, EC 3.6.1.18, 3.6.1.9
   H2O + FAD => 2 H+ + AMP(2-) + FMN(3-)  (extracellular space)
   Genes: ENPP1 [HGNC:3356]

Subsystem: Vitamin B2 metabolism